GLYCOSYLPHOSPHATIDYLINOSITOL-ANCHOR BIOSYNTHESIS in an organism or community that the file does not name
Subsystem of reduced_model_WT_P2_Bio141_with_exchange_reactions (LewisLabUCSD/iCHO3K), a genome-scale metabolic model of an organism or community that the file does not name. It holds 6 reactions and 6 genes.

reaction | equation | compartment | EC | gene rule | PMID
GlcN-acylPI mannosyltransferase, endoplasmic reticulum | dolichyl phosphate d-mannose + glucosaminyl-acylphosphatidylinositol -> H+ + dolichyl phosphate(2-) + mannosyl-glucosaminyl-acylphosphatidylinositiol (h2) | endoplasmic reticulum | - | Pigm and Pigx | -
H2 mannosyltransferase, endoplasmic reticulum | dolichyl phosphate d-mannose + mannosyl-glucosaminyl-acylphosphatidylinositiol (h2) -> H+ + dolichyl phosphate(2-) + dimannosyl-glucosaminyl-acylphosphatidylinositol (h3) | endoplasmic reticulum | - | Pigv | -
H3 mannosyltransferase, endoplasmic reticulum | dolichyl phosphate d-mannose + dimannosyl-glucosaminyl-acylphosphatidylinositol (h3) -> H+ + dolichyl phosphate(2-) + trimannosyl-glucosaminyl-acylphosphatidylinositol (h4) | endoplasmic reticulum | - | Pigb | -
H5 mannosyltransferase, endoplasmic reticulum | dolichyl phosphate d-mannose + phosphoethanolaminyl-mannosyl-glucosylaminyl-acylphosphatidylinositol (h5) -> H+ + dolichyl phosphate(2-) + (mannosyl),(phosphoethanolaminyl)-mannosyl-glucosylaminyl-acylphosphatidylinositol (b) | endoplasmic reticulum | - | Pigv | -
B mannosyltransferase, endoplasmic reticulum | dolichyl phosphate d-mannose + (mannosyl),(phosphoethanolaminyl)-mannosyl-glucosylaminyl-acylphosphatidylinositol (b) -> H+ + dolichyl phosphate(2-) + (dimannosyl),(phosphoethanolaminyl)-mannosyl-glucosylaminyl-acylphosphatidylinositol (h6) | endoplasmic reticulum | - | Pigb or Alg3 | -
H7 mannosyltransferase, endoplasmic reticulum | dolichyl phosphate d-mannose + (phosphoethanolaminyl-dimannosyl),(phosphoethanolaminyl)-mannosyl-glucosaminyl-acylphosphatidylinositol (h7) -> H+ + dolichyl phosphate(2-) + ({[(mannosyl),(phosphoethanolaminyl)]-dimannosyl},{phosphoethanolaminyl})-mannosyl-glucosaminyl-acylphosphatidylinositol (m4b) | endoplasmic reticulum | - | Pigz | -